A KEGG organism pathway
Organism: Pseudolactococcus raffinolactis (Prokaryotes > Bacteria > Bacilli > Pseudolactococcus) (part 4 of 5)
Genes are placed on KEGG's reference pathway by orthology. The organism may not use every step.

[Further reactions]
2-Oxoglutarate <=> L-Glutamate. 2 L-Glutamate + NADP+ <=> L-Glutamine + 2-Oxoglutarate + NADPH + H+ (R00114, EC 1.4.1.13). Catalysed by glutamate synthase (NADPH) large chain: CMV25_01035; glutamate synthase (NADPH) small chain: CMV25_01030.
(4R)-4-Hydroxy-2-oxoglutarate <=> L-erythro-4-Hydroxyglutamate. D-Aspartate + (4R)-4-Hydroxy-2-oxoglutarate <=> Oxaloacetate + L-erythro-4-Hydroxyglutamate (R05053, EC 2.6.1.21). Catalysed by D-alanine transaminase: CMV25_04305.
Pyridoxine <=> Pyridoxine phosphate. ATP + Pyridoxine <=> ADP + Pyridoxine phosphate (R01909, EC 2.7.1.35). Catalysed by pyridoxine kinase: CMV25_01980, thiD (CMV25_08215).
Ammonia <=> Carbamoyl phosphate. ATP + Ammonia + HCO3- <=> ADP + Carbamoyl phosphate + H2O (R00150, EC 2.7.2.2). Catalysed by carbamate kinase: CMV25_06410.
Pyruvate <=> Acetyl phosphate. Pyruvate + Orthophosphate + Oxygen <=> Acetyl phosphate + Hydrogen peroxide + CO2 (R00207, EC 1.2.3.3). Catalysed by pyruvate oxidase: spxB (CMV25_01165).
Acetyl phosphate <=> Acetate. Acetyl phosphate + H2O <=> Acetate + Orthophosphate (R00317, EC 3.6.1.7). Catalysed by acylphosphatase: CMV25_02020.
Pyruvate <=> Acetyl-CoA. Acetyl-CoA + Formate <=> CoA + Pyruvate (R00212, EC 2.3.1.54). Catalysed by formate C-acetyltransferase: pflB (CMV25_02705).
Pyruvate <=> (S)-Lactate. (S)-Lactate + NAD+ <=> Pyruvate + NADH + H+ (R00703, EC 1.1.1.27). Catalysed by L-lactate dehydrogenase: CMV25_00145, CMV25_07125.
Pyruvate <=> L-Cysteine. L-Cysteine + H2O <=> Hydrogen sulfide + Pyruvate + Ammonia (R00782, EC 4.4.1.13). Catalysed by cysteine-S-conjugate beta-lyase: CMV25_07990.
L-Cystine <=> Thiocysteine. L-Cystine + H2O <=> Pyruvate + Ammonia + Thiocysteine (R02408, EC 4.4.1.13). Catalysed by cysteine-S-conjugate beta-lyase: CMV25_07990.
Pyruvate <=> D-Alanine. D-Alanine + 2-Oxoglutarate <=> Pyruvate + D-Glutamate (R01148, EC 2.6.1.21). Catalysed by D-alanine transaminase: CMV25_04305.
D-Alanine <=> D-Alanyl-D-alanine. ATP + 2 D-Alanine <=> ADP + Orthophosphate + D-Alanyl-D-alanine (R01150, EC 6.3.2.4). Catalysed by D-alanine-D-alanine ligase: CMV25_07180.
D-Alanine <=> O-D-Alanyl-poly(ribitol phosphate). ATP + D-Alanine + Poly(ribitol phosphate) <=> AMP + Diphosphate + O-D-Alanyl-poly(ribitol phosphate) (R02718, EC 6.1.1.13). Catalysed by D-alanine--poly(phosphoribitol) ligase subunit 1: dltA (CMV25_10560); D-alanine--poly(phosphoribitol) ligase subunit 2: dltC (CMV25_10570).
Pyruvate <=> D-Alanine. D-Amino acid + Pyruvate <=> 2-Oxo acid + D-Alanine (R01344, EC 2.6.1.21). Catalysed by D-alanine transaminase: CMV25_04305.
L-Cysteine + [Enzyme]-cysteine <=> [Enzyme]-S-sulfanylcysteine. [Enzyme]-cysteine + L-Cysteine <=> [Enzyme]-S-sulfanylcysteine + L-Alanine (R07460, EC 2.8.1.7). Catalysed by cysteine desulfurase: CMV25_06345, CMV25_08060.
3-Sulfino-L-alanine <=> Hypotaurine. 3-Sulfino-L-alanine <=> Hypotaurine + CO2 (R02466, EC 4.1.1.15). Catalysed by glutamate decarboxylase: CMV25_02700.
Taurine <=> L-Cysteate. L-Cysteate <=> Taurine + CO2 (R01682, EC 4.1.1.15). Catalysed by glutamate decarboxylase: CMV25_02700.
Phosphoenolpyruvate <=> Pyruvate. Nucleoside triphosphate + Pyruvate <=> NDP + Phosphoenolpyruvate (R02320, EC 2.7.1.40). Catalysed by pyruvate kinase: pyk.
Oxaloacetate <=> L-Aspartate. L-Aspartate + H2O + Oxygen <=> Oxaloacetate + Ammonia + Hydrogen peroxide (R00357, EC 1.4.3.16). Catalysed by L-aspartate oxidase: nadB.
2-Oxoglutarate <=> Succinyl-CoA. 2-Oxoglutarate + CoA + NAD+ <=> Succinyl-CoA + CO2 + NADH + H+ (R08549, EC 1.2.1.105). Catalysed by dihydrolipoyl dehydrogenase: lpdA.
(S)-Malate <=> (S)-Lactate. (S)-Malate <=> (S)-Lactate + CO2 (R11074, EC 4.1.1.101). Catalysed by malolactic enzyme: CMV25_01395.
2-Hydroxy-6-oxoocta-2,4,7-trienoate <=> 3-Vinylcatechol. 3-Vinylcatechol + Oxygen <=> 2-Hydroxy-6-oxoocta-2,4,7-trienoate (R05404, EC 1.13.11.2). Catalysed by catechol 2,3-dioxygenase: CMV25_07305.
(S)-3-Hydroxyisobutyrate <=> (S)-Methylmalonate semialdehyde. (S)-3-Hydroxyisobutyrate + NAD+ <=> (S)-Methylmalonate semialdehyde + NADH + H+ (R05066, EC 1.1.1.31). Catalysed by 3-hydroxyisobutyrate dehydrogenase: CMV25_10240.
D-Phenylalanine <=> Phenylpyruvate. D-Phenylalanine + 2-Oxoglutarate <=> Phenylpyruvate + D-Glutamate (R01582, EC 2.6.1.21). Catalysed by D-alanine transaminase: CMV25_04305.
2-Phenylacetamide <=> Phenylacetic acid. 2-Phenylacetamide + H2O <=> Phenylacetic acid + Ammonia (R02540, EC 3.5.1.4). Catalysed by amidase: CMV25_05710.
GTP <=> Guanosine 3'-diphosphate 5'-triphosphate. ATP + GTP <=> AMP + Guanosine 3'-diphosphate 5'-triphosphate (R00429, EC 2.7.6.5). Catalysed by GTP diphosphokinase / guanosine-3',5'-bis(diphosphate) 3'-diphosphatase: CMV25_04845; GTP pyrophosphokinase: CMV25_02520.
Guanosine 3',5'-bis(diphosphate) <=> GDP. Guanosine 3',5'-bis(diphosphate) + H2O <=> GDP + Diphosphate (R00336, EC 3.1.7.2). Catalysed by GTP diphosphokinase / guanosine-3',5'-bis(diphosphate) 3'-diphosphatase: CMV25_04845.
GDP <=> GTP. GTP + Pyruvate <=> GDP + Phosphoenolpyruvate (R00430, EC 2.7.1.40). Catalysed by pyruvate kinase: pyk.
Guanine <=> GMP. GMP + Diphosphate <=> Guanine + 5-Phospho-alpha-D-ribose 1-diphosphate (R01229, EC 2.4.2.22, 2.4.2.8). Catalysed by hypoxanthine phosphoribosyltransferase: hpt (CMV25_05165); xanthine phosphoribosyltransferase: CMV25_07895.
Xanthine <=> Xanthosine 5'-phosphate. Xanthosine 5'-phosphate + Diphosphate <=> Xanthine + 5-Phospho-alpha-D-ribose 1-diphosphate (R02142, EC 2.4.2.22, 2.4.2.8). Catalysed by hypoxanthine phosphoribosyltransferase: hpt; xanthine phosphoribosyltransferase: CMV25_07895.
Xanthosine <=> Xanthine. Xanthosine + Orthophosphate <=> Xanthine + alpha-D-Ribose 1-phosphate (R02297, EC 2.4.2.1). Catalysed by purine-nucleoside phosphorylase: CMV25_00465; purine-nucleoside phosphorylase: deoD.
dGTP <=> dGMP. dGTP + H2O <=> dGMP + Diphosphate (R01855, EC 3.6.1.-). Catalysed by XTP/dITP diphosphohydrolase: CMV25_10070.
Deoxyguanosine <=> Guanine. Deoxyguanosine + Orthophosphate <=> Guanine + 2-Deoxy-D-ribose 1-phosphate (R01969, EC 2.4.2.1). Catalysed by purine-nucleoside phosphorylase: CMV25_00465; purine-nucleoside phosphorylase: deoD.
GTP <=> dGTP. GTP + Formate <=> dGTP + CO2 + H2O (R11633, EC 1.1.98.6). Catalysed by ribonucleoside-triphosphate reductase (formate): CMV25_04575.
Dihydrofolate <=> Folate. Dihydrofolate + NAD+ <=> Folate + NADH + H+ (R02235, EC 1.5.1.3). Catalysed by dihydrofolate reductase: CMV25_10485.
Folate <=> Tetrahydrofolate. Tetrahydrofolate + 2 NAD+ <=> Folate + 2 NADH + 2 H+ (R00937, EC 1.5.1.3). Catalysed by dihydrofolate reductase: CMV25_10485.
Folinic acid <=> 5,10-Methenyltetrahydrofolate. ATP + Folinic acid + H+ <=> ADP + Orthophosphate + 5,10-Methenyltetrahydrofolate (R02301, EC 6.3.3.2). Catalysed by 5-formyltetrahydrofolate cyclo-ligase: CMV25_04490.
Tetrahydrofolate <=> 10-Formyltetrahydrofolate. L-Methionyl-tRNA + 10-Formyltetrahydrofolate <=> Tetrahydrofolate + N-Formylmethionyl-tRNA (R03940, EC 2.1.2.9). Catalysed by methionyl-tRNA formyltransferase: CMV25_03880.
Tetrahydrofolate <=> 5,10-Methenyltetrahydrofolate. 5'-Phosphoribosylglycinamide + 5,10-Methenyltetrahydrofolate + H2O <=> 5'-Phosphoribosyl-N-formylglycinamide + Tetrahydrofolate (R04326, EC 2.1.2.2). Catalysed by phosphoribosylglycinamide formyltransferase 1: CMV25_09490.
Folate <=> Tetrahydrofolate. Tetrahydrofolate + 2 NADP+ <=> Folate + 2 NADPH + 2 H+ (R00940, EC 1.5.1.3). Catalysed by dihydrofolate reductase: CMV25_10485.
Dihydrofolate <=> Folate. Dihydrofolate + NADP+ <=> Folate + NADPH + H+ (R02236, EC 1.5.1.3). Catalysed by dihydrofolate reductase: CMV25_10485.
Adenosine <=> Adenine. Adenosine + Orthophosphate <=> Adenine + alpha-D-Ribose 1-phosphate (R01561, EC 2.4.2.1). Catalysed by purine-nucleoside phosphorylase: CMV25_00465; purine-nucleoside phosphorylase: deoD.
AMP <=> Adenine. AMP + Diphosphate <=> Adenine + 5-Phospho-alpha-D-ribose 1-diphosphate (R00190, EC 2.4.2.7). Catalysed by adenine phosphoribosyltransferase: CMV25_02775.
dATP <=> dADP. dATP + Pyruvate <=> dADP + Phosphoenolpyruvate (R01138, EC 2.7.1.40). Catalysed by pyruvate kinase: pyk.
dADP <=> dAMP. ATP + dAMP <=> ADP + dADP (R01547, EC 2.7.4.3). Catalysed by adenylate kinase: CMV25_04140.
Deoxyadenosine <=> Deoxyinosine. Deoxyadenosine + H2O <=> Deoxyinosine + Ammonia (R02556, EC 3.5.4.4). Catalysed by adenosine deaminase: add.
Deoxyadenosine <=> Adenine. Deoxyadenosine + Orthophosphate <=> Adenine + 2-Deoxy-D-ribose 1-phosphate (R02557, EC 2.4.2.1). Catalysed by purine-nucleoside phosphorylase: CMV25_00465; purine-nucleoside phosphorylase: deoD.
ATP <=> dATP. ATP + Formate <=> dATP + CO2 + H2O (R11634, EC 1.1.98.6). Catalysed by ribonucleoside-triphosphate reductase (formate): CMV25_04575.
L-Methionine <=> L-Methionine S-oxide. L-Methionine + Thioredoxin disulfide + H2O <=> L-Methionine S-oxide + Thioredoxin (R02025, EC 1.8.4.14). Catalysed by L-methionine (R)-S-oxide reductase: CMV25_03620.
1-(5'-Phosphoribosyl)-5-amino-4-imidazolecarboxamide <=> 5-Amino-4-imidazolecarboxyamide. 1-(5'-Phosphoribosyl)-5-amino-4-imidazolecarboxamide + Diphosphate <=> 5-Amino-4-imidazolecarboxyamide + 5-Phospho-alpha-D-ribose 1-diphosphate (R04378, EC 2.4.2.7). Catalysed by adenine phosphoribosyltransferase: CMV25_02775.
Hypoxanthine <=> Deoxyinosine. Deoxyinosine + Orthophosphate <=> Hypoxanthine + 2-Deoxy-D-ribose 1-phosphate (R02748, EC 2.4.2.1). Catalysed by purine-nucleoside phosphorylase: CMV25_00465; purine-nucleoside phosphorylase: deoD.
IMP <=> Hypoxanthine. IMP + Diphosphate <=> Hypoxanthine + 5-Phospho-alpha-D-ribose 1-diphosphate (R01132, EC 2.4.2.8). Catalysed by hypoxanthine phosphoribosyltransferase: hpt.
IMP <=> GMP. IMP + Ammonia + NADP+ <=> GMP + NADPH + H+ (R01134, EC 1.7.1.7). Catalysed by GMP reductase: guaC (CMV25_09520).
Dimethylallyl diphosphate <=> tRNA containing 6-isopentenyladenosine. Dimethylallyl diphosphate + tRNA adenine <=> Diphosphate + tRNA containing 6-isopentenyladenosine (R01122, EC 2.5.1.75). Catalysed by tRNA dimethylallyltransferase: CMV25_02815.
3-Methyl-2-oxobutanoic acid <=> L-Valine. L-Valine + Pyruvate <=> 3-Methyl-2-oxobutanoic acid + L-Alanine (R01215, EC 2.6.1.66). Catalysed by alanine-synthesizing transaminase: CMV25_06685.
2-Oxobutanoate <=> Propanoyl-CoA. 2-Oxobutanoate + CoA <=> Propanoyl-CoA + Formate (R06987, EC 2.3.1.54). Catalysed by formate C-acetyltransferase: pflB.
D-Fructose <=> D-Fructose 6-phosphate. ATP + D-Fructose <=> ADP + D-Fructose 6-phosphate (R00760, EC 2.7.1.4). Catalysed by fructokinase: CMV25_00250, CMV25_11165.
D-Fructose 1-phosphate <=> Glycerone phosphate. D-Fructose 1-phosphate <=> Glycerone phosphate + D-Glyceraldehyde (R02568, EC 4.1.2.13). Catalysed by fructose-bisphosphate aldolase, class II: fba.
D-Fructose 1-phosphate <=> D-Fructose 1,6-bisphosphate. ATP + D-Fructose 1-phosphate <=> ADP + D-Fructose 1,6-bisphosphate (R13203, EC 2.7.1.56). Catalysed by 1-phosphofructokinase: pfkB (CMV25_06595).
D-Mannose <=> D-Mannose 6-phosphate. Protein N(pi)-phospho-L-histidine + D-Mannose <=> Protein histidine + D-Mannose 6-phosphate (R02630, EC 2.7.1.191). Catalysed by mannose PTS system EIIAB component: CMV25_09025; mannose PTS system EIIC component: CMV25_06565, CMV25_09020; mannose PTS system EIID component: CMV25_06570, CMV25_09015.
D-Fructose <=> D-Fructose 1-phosphate. Protein N(pi)-phospho-L-histidine + D-Fructose <=> Protein histidine + D-Fructose 1-phosphate (R03232, EC 2.7.1.202). Catalysed by fructose PTS system EIIBC or EIIC component: CMV25_06600.
alpha-D-Glucose <=> beta-D-Glucose (R01602, EC 5.1.3.3). Catalysed by aldose 1-epimerase: CMV25_03470, CMV25_10680, CMV25_11055.
beta-D-Glucose <=> beta-D-Glucose 6-phosphate. ATP + beta-D-Glucose <=> ADP + beta-D-Glucose 6-phosphate (R01600, EC 2.7.1.2). Catalysed by glucokinase: CMV25_08850.
alpha-D-Glucose <=> Dextrin. Dextrin + H2O <=> D-Glucose + Dextrin (R01791, EC 3.2.1.10). Catalysed by oligo-1,6-glucosidase: CMV25_06580.
alpha-D-Glucose 6-phosphate <=> alpha-D-Glucose. Protein N(pi)-phospho-L-histidine + D-Glucose <=> Protein histidine + alpha-D-Glucose 6-phosphate (R02738, EC 2.7.1.199). Catalysed by sugar PTS system EIIA component: CMV25_08025; maltose/glucose PTS system EIICB component: CMV25_08015.
Cytidine <=> Uridine. Cytidine + H2O <=> Uridine + Ammonia (R01878, EC 3.5.4.5). Catalysed by cytidine deaminase: CMV25_00480.
Cytidine <=> Cytosine. Cytidine + Orthophosphate <=> Cytosine + alpha-D-Ribose 1-phosphate (R02296, EC 2.4.2.2). Catalysed by pyrimidine-nucleoside phosphorylase: deoA.
CMP <=> Cytidine. ATP + Cytidine <=> ADP + CMP (R00513, EC 2.7.1.48). Catalysed by uridine kinase: CMV25_09180.
CMP <=> Cytidine. UTP + Cytidine <=> UDP + CMP (R00516). Catalysed by uridine kinase: CMV25_09180.
CMP <=> Cytidine. GTP + Cytidine <=> GDP + CMP (R00517, EC 2.7.1.48). Catalysed by uridine kinase: CMV25_09180.
CMP <=> Cytidine. dATP + Cytidine <=> dADP + CMP (R01548). Catalysed by uridine kinase: CMV25_09180.
CMP <=> Cytidine. dGTP + Cytidine <=> dGDP + CMP (R02091). Catalysed by uridine kinase: CMV25_09180.
CMP <=> Cytidine. dCTP + Cytidine <=> dCDP + CMP (R02371). Catalysed by uridine kinase: CMV25_09180.
CMP <=> Cytidine. dUTP + Cytidine <=> dUDP + CMP (R02372). Catalysed by uridine kinase: CMV25_09180.
CDP <=> CMP. ATP + CMP <=> ADP + CDP (R00512, EC 2.7.4.25). Catalysed by CMP/dCMP kinase: CMV25_09060.
dUDP <=> dUMP. ATP + dUMP <=> ADP + dUDP (R02098, EC 2.7.4.9). Catalysed by dTMP kinase: CMV25_02600.
dUTP <=> UTP. UTP + Formate <=> dUTP + CO2 + H2O (R11635, EC 1.1.98.6). Catalysed by ribonucleoside-triphosphate reductase (formate): CMV25_04575.
CTP <=> dCTP. CTP + Formate <=> dCTP + CO2 + H2O (R11636, EC 1.1.98.6). Catalysed by ribonucleoside-triphosphate reductase (formate): CMV25_04575.
D-Lysine <=> 6-Amino-2-oxohexanoate. D-Lysine + 2-Oxo acid <=> 6-Amino-2-oxohexanoate + D-Amino acid (R02851, EC 2.6.1.21). Catalysed by D-alanine transaminase: CMV25_04305.
L-Serine <=> Dehydroalanine. L-Serine <=> Dehydroalanine + H2O (R00590, EC 4.3.1.17). Catalysed by L-serine dehydratase: sdaAB, sdaAA.
L-Serine <=> 5,10-Methylenetetrahydromethanopterin. L-Serine + 5,6,7,8-Tetrahydromethanopterin <=> 5,10-Methylenetetrahydromethanopterin + Glycine + H2O (R09099, EC 2.1.2.1). Catalysed by glycine hydroxymethyltransferase: glyA.
Hydroxyproline <=> L-1-Pyrroline-3-hydroxy-5-carboxylate. Hydroxyproline + NAD+ <=> L-1-Pyrroline-3-hydroxy-5-carboxylate + NADH + H+ (R03291, EC 1.5.1.2). Catalysed by pyrroline-5-carboxylate reductase: CMV25_03785.
Hydroxyproline <=> L-1-Pyrroline-3-hydroxy-5-carboxylate. Hydroxyproline + NADP+ <=> L-1-Pyrroline-3-hydroxy-5-carboxylate + NADPH + H+ (R03293, EC 1.5.1.2). Catalysed by pyrroline-5-carboxylate reductase: CMV25_03785.
alpha-D-Ribose 1-phosphate <=> D-Ribose 5-phosphate (R01057, EC 5.4.2.2, 5.4.2.7). Catalysed by phosphoglucomutase: CMV25_02205; phosphopentomutase: CMV25_00470.
UMP <=> Uracil. UMP + Diphosphate <=> Uracil + 5-Phospho-alpha-D-ribose 1-diphosphate (R00966, EC 2.4.2.9). Catalysed by uracil phosphoribosyltransferase: CMV25_07995; pyrimidine operon attenuation protein / uracil phosphoribosyltransferase: CMV25_09260.
UMP <=> Uridine. UTP + Uridine <=> UDP + UMP (R00967). Catalysed by uridine kinase: CMV25_09180.
UMP <=> Uridine. GTP + Uridine <=> GDP + UMP (R00968, EC 2.7.1.48). Catalysed by uridine kinase: CMV25_09180.
UMP <=> Uridine. ITP + Uridine <=> IDP + UMP (R00970). Catalysed by uridine kinase: CMV25_09180.
UMP <=> Uridine. dGTP + Uridine <=> dGDP + UMP (R01880). Catalysed by uridine kinase: CMV25_09180.
UMP <=> Uridine. dTTP + Uridine <=> dTDP + UMP (R02097). Catalysed by uridine kinase: CMV25_09180.
UMP <=> Uridine. dCTP + Uridine <=> dCDP + UMP (R02327). Catalysed by uridine kinase: CMV25_09180.
UMP <=> Uridine. dUTP + Uridine <=> dUDP + UMP (R02332). Catalysed by uridine kinase: CMV25_09180.
Thiamin diphosphate <=> Thiamin monophosphate. Thiamin diphosphate + H2O <=> Thiamin monophosphate + Orthophosphate (R00615, EC 3.6.1.-). Catalysed by ribosome biogenesis GTPase / thiamine phosphate phosphatase: rsgA.
Thiamin diphosphate <=> Thiamin triphosphate. Thiamin diphosphate + ADP <=> Thiamin triphosphate + AMP (R11319, EC 2.7.4.3). Catalysed by adenylate kinase: CMV25_04140.
Inositol 1-phosphate <=> myo-Inositol. Inositol 1-phosphate + H2O <=> myo-Inositol + Orthophosphate (R01185, EC 3.1.3.25). Catalysed by myo-inositol-1(or 4)-monophosphatase: CMV25_03810.
L-Homocysteine <=> L-Methionine. S-Methyl-L-methionine + L-Homocysteine <=> 2 L-Methionine (R11063, EC 2.1.1.10). Catalysed by homocysteine S-methyltransferase: CMV25_01795.
UDP-N-acetylmuramoyl-L-alanyl-gamma-D-glutamyl-meso-2,6-diaminopimelate <=> UDP-N-acetylmuramoyl-L-alanyl-D-glutamyl-6-carboxy-L-lysyl-D-alanyl-D-alanine. ATP + UDP-N-acetylmuramoyl-L-alanyl-gamma-D-glutamyl-meso-2,6-diaminopimelate + D-Alanyl-D-alanine <=> ADP + Orthophosphate + UDP-N-acetylmuramoyl-L-alanyl-D-glutamyl-6-carboxy-L-lysyl-D-alanyl-D-alanine (R04617, EC 6.3.2.10). Catalysed by UDP-N-acetylmuramoyl-tripeptide--D-alanyl-D-alanine ligase: CMV25_07220.
UDP-N-acetylmuramoyl-L-alanyl-D-glutamyl-6-carboxy-L-lysyl-D-alanyl-D-alanine <=> Undecaprenyl-diphospho-N-acetylmuramoyl-L-alanyl-D-glutamyl-meso-2,6-diaminopimeloyl-D-alanyl-D-alanine. UDP-N-acetylmuramoyl-L-alanyl-D-glutamyl-6-carboxy-L-lysyl-D-alanyl-D-alanine + di-trans,poly-cis-Undecaprenyl phosphate <=> UMP + Undecaprenyl-diphospho-N-acetylmuramoyl-L-alanyl-D-glutamyl-meso-2,6-diaminopimeloyl-D-alanyl-D-alanine (R05630, EC 2.7.8.13). Catalysed by phospho-N-acetylmuramoyl-pentapeptide-transferase: CMV25_01180.
Undecaprenyl-diphospho-N-acetylmuramoyl-L-alanyl-D-glutamyl-meso-2,6-diaminopimeloyl-D-alanyl-D-alanine <=> Undecaprenyl-diphospho-N-acetylmuramoyl-(N-acetylglucosamine)-L-alanyl-D-glutamyl-meso-2,6-diaminopimeloyl-D-alanyl-D-alanine. Undecaprenyl-diphospho-N-acetylmuramoyl-L-alanyl-D-glutamyl-meso-2,6-diaminopimeloyl-D-alanyl-D-alanine + UDP-N-acetyl-alpha-D-glucosamine <=> Undecaprenyl-diphospho-N-acetylmuramoyl-(N-acetylglucosamine)-L-alanyl-D-glutamyl-meso-2,6-diaminopimeloyl-D-alanyl-D-alanine + UDP (R05032, EC 2.4.1.227). Catalysed by UDP-N-acetylglucosamine--N-acetylmuramyl-(pentapeptide) pyrophosphoryl-undecaprenol N-acetylglucosamine transferase: murG (CMV25_06845).
Sucrose <=> D-Glucose + D-Fructose. Sucrose + H2O <=> D-Fructose + D-Glucose (R00801, EC 3.2.1.10, 3.2.1.20, 3.2.1.26). Catalysed by oligo-1,6-glucosidase: CMV25_06580; alpha-glucosidase: CMV25_09100; beta-fructofuranosidase: CMV25_00260, CMV25_11155.
Sucrose <=> D-Glucose 1-phosphate. Sucrose + Orthophosphate <=> D-Fructose + D-Glucose 1-phosphate (R00803, EC 2.4.1.7). Catalysed by sucrose phosphorylase: gtfA (CMV25_10585).
alpha,alpha'-Trehalose 6-phosphate <=> D-Glucose. H2O + alpha,alpha'-Trehalose 6-phosphate <=> D-Glucose + D-Glucose 6-phosphate (R00837, EC 3.2.1.93). Catalysed by trehalose-6-phosphate hydrolase: treC (CMV25_08330).
O-Succinyl-L-homoserine <=> 2-Oxobutanoate. O-Succinyl-L-homoserine + H2O <=> 2-Oxobutanoate + Succinate + Ammonia (R00999, EC 2.5.1.48). Catalysed by cystathionine gamma-synthase: CMV25_07985.
O-Succinyl-L-homoserine <=> L-Homocysteine. O-Succinyl-L-homoserine + Hydrogen sulfide <=> L-Homocysteine + Succinate (R01288, EC 2.5.1.48). Catalysed by cystathionine gamma-synthase: CMV25_07985.
(Indol-3-yl)acetamide <=> Indole-3-acetate. (Indol-3-yl)acetamide + H2O <=> Indole-3-acetate + Ammonia (R03096, EC 3.5.1.4). Catalysed by amidase: CMV25_05710.
Nicotinate D-ribonucleotide <=> Nicotinate. Nicotinate D-ribonucleotide + Diphosphate + ADP + Orthophosphate <=> Nicotinate + 5-Phospho-alpha-D-ribose 1-diphosphate + ATP + H2O + H+ (R01724, EC 6.3.4.21). Catalysed by nicotinate phosphoribosyltransferase: CMV25_03760.
Nicotinate D-ribonucleoside <=> Nicotinate. Nicotinate D-ribonucleoside + Orthophosphate <=> Nicotinate + alpha-D-Ribose 1-phosphate + H+ (R02295, EC 2.4.2.1). Catalysed by purine-nucleoside phosphorylase: CMV25_00465; purine-nucleoside phosphorylase: deoD.
NAD+ <=> NADP+. ATP + NAD+ <=> ADP + NADP+ (R00104, EC 2.7.1.23). Catalysed by NAD+ kinase: CMV25_02515.
dGDP <=> dGTP. dGTP + Pyruvate <=> dGDP + Phosphoenolpyruvate (R01858, EC 2.7.1.40). Catalysed by pyruvate kinase: pyk.
dGDP <=> dGMP. ATP + dGMP <=> ADP + dGDP (R02090, EC 2.7.4.8). Catalysed by guanylate kinase: CMV25_03165.
dCDP <=> dCMP. ATP + dCMP <=> ADP + dCDP (R01665, EC 2.7.4.25). Catalysed by CMP/dCMP kinase: CMV25_09060.
L-Alanine <=> D-Alanine (R00401, EC 5.1.1.1). Catalysed by alanine racemase: CMV25_01265.
2,3-Dihydroxytoluene <=> 2-Hydroxy-6-keto-2,4-heptadienoate. 2,3-Dihydroxytoluene + Oxygen <=> 2-Hydroxy-6-keto-2,4-heptadienoate (R04089, EC 1.13.11.2). Catalysed by catechol 2,3-dioxygenase: CMV25_07305.
4-Guanidinobutanamide <=> 4-Guanidinobutanoate. 4-Guanidinobutanamide + H2O <=> 4-Guanidinobutanoate + Ammonia (R03180, EC 3.5.1.4). Catalysed by amidase: CMV25_05710.
D-Arginine <=> 5-Guanidino-2-oxopentanoate. D-Arginine + 2-Oxo acid <=> 5-Guanidino-2-oxopentanoate + D-Amino acid (R02924, EC 2.6.1.21). Catalysed by D-alanine transaminase: CMV25_04305.
Indole <=> L-Tryptophan. L-Serine + Indole <=> L-Tryptophan + H2O (R00674, EC 4.2.1.20). Catalysed by tryptophan synthase alpha chain: CMV25_01300; tryptophan synthase beta chain: trpB.
Pyridoxamine phosphate <=> Pyridoxamine. ATP + Pyridoxamine <=> ADP + Pyridoxamine phosphate (R02493, EC 2.7.1.35). Catalysed by pyridoxine kinase: CMV25_01980, thiD.
D-Gluconic acid <=> 6-Phospho-D-gluconate. ATP + D-Gluconic acid <=> ADP + 6-Phospho-D-gluconate (R01737, EC 2.7.1.12). Catalysed by gluconokinase: CMV25_09230.
O-Phospho-L-serine <=> L-Cysteine. O-Phospho-L-serine + Hydrogen sulfide <=> L-Cysteine + Orthophosphate (R07274, EC 2.5.1.47). Catalysed by cysteine synthase: cysK.
Thymine <=> Thymidine. Thymidine + Orthophosphate <=> Thymine + 2-Deoxy-D-ribose 1-phosphate (R01570, EC 2.4.2.2). Catalysed by pyrimidine-nucleoside phosphorylase: deoA.
Thymidine <=> dTMP. ATP + Thymidine <=> ADP + dTMP (R01567, EC 2.7.1.21). Catalysed by thymidine kinase: CMV25_02080.
Biotin <=> Biotinyl-5'-AMP. ATP + Biotin <=> Diphosphate + Biotinyl-5'-AMP (R01074, EC 6.3.4.15). Catalysed by BirA family transcriptional regulator, biotin operon repressor / biotin---[acetyl-CoA-carboxylase] ligase: CMV25_01430, CMV25_03180.
Biotinyl-5'-AMP <=> Holo-[carboxylase]. Biotinyl-5'-AMP + Apo-[carboxylase] <=> AMP + Holo-[carboxylase] (R05145, EC 6.3.4.15). Catalysed by BirA family transcriptional regulator, biotin operon repressor / biotin---[acetyl-CoA-carboxylase] ligase: CMV25_01430, CMV25_03180.
HCO3- <=> CO2. HCO3- + H+ <=> CO2 + H2O (R10092, EC 4.2.1.1). Catalysed by carbonic anhydrase: CMV25_06980, CMV25_10495.
Starch <=> Dextrin. Starch <=> Dextrin + Maltose (R02112, EC 3.2.1.1, 3.2.1.133). Catalysed by alpha-amylase: CMV25_10925; cyclomaltodextrinase / maltogenic alpha-amylase / neopullulanase: CMV25_09085.
Cyclomaltodextrin <=> Maltodextrin. Cyclomaltodextrin + H2O <=> Maltodextrin (R03122, EC 3.2.1.54). Catalysed by cyclomaltodextrinase / maltogenic alpha-amylase / neopullulanase: CMV25_09085.
Maltodextrin <=> Maltose. Maltodextrin + H2O <=> Maltose (R11262, EC 3.2.1.1, 3.2.1.133). Catalysed by alpha-amylase: CMV25_10925; cyclomaltodextrinase / maltogenic alpha-amylase / neopullulanase: CMV25_09085.
Maltose <=> D-Glucose. Maltose + H2O <=> 2 D-Glucose (R00028, EC 3.2.1.20). Catalysed by alpha-glucosidase: CMV25_09100.
Maltose <=> D-Glucose. Maltose + Orthophosphate <=> D-Glucose + beta-D-Glucose 1-phosphate (R01555, EC 2.4.1.8). Catalysed by maltose phosphorylase: CMV25_09105, CMV25_11075.
Maltose <=> D-Glucose. Amylose + n D-Glucose <=> n Maltose (R05196, EC 2.4.1.25). Catalysed by 4-alpha-glucanotransferase: CMV25_03705.
Tetrahydrobiopterin <=> 7,8-Dihydrobiopterin. Tetrahydrobiopterin + NADP+ <=> 7,8-Dihydrobiopterin + NADPH + H+ (R11765, EC 1.5.1.3). Catalysed by dihydrofolate reductase: CMV25_10485.
Propanoate <=> Propanoyl phosphate. ATP + Propanoate <=> ADP + Propanoyl phosphate (R01353, EC 2.7.2.1). Catalysed by acetate kinase: CMV25_03255.
D-Galactosamine 6-phosphate <=> D-Tagatose 6-phosphate. D-Galactosamine 6-phosphate + H2O <=> D-Tagatose 6-phosphate + Ammonia (R08365, EC 3.5.99.-). Catalysed by D-galactosamine 6-phosphate deaminase/isomerase: agaS (CMV25_01735).
D-Tagatose 6-phosphate <=> D-Tagatose 1,6-bisphosphate. D-Tagatose 6-phosphate + ATP <=> D-Tagatose 1,6-bisphosphate + ADP (R03236, EC 2.7.1.11, 2.7.1.144). Catalysed by 6-phosphofructokinase 1: pfkA; tagatose 6-phosphate kinase: lacC (CMV25_01725).
D-Tagatose 1,6-bisphosphate <=> D-Glyceraldehyde 3-phosphate. D-Tagatose 1,6-bisphosphate <=> Glycerone phosphate + D-Glyceraldehyde 3-phosphate (R01069, EC 4.1.2.40). Catalysed by tagatose 1,6-diphosphate aldolase GatY/KbaY: kbaY (CMV25_01720).
D-Tagatose 6-phosphate <=> D-Tagatose 1,6-bisphosphate. CTP + D-Tagatose 6-phosphate <=> CDP + D-Tagatose 1,6-bisphosphate (R03237, EC 2.7.1.11). Catalysed by 6-phosphofructokinase 1: pfkA.
D-Tagatose 6-phosphate <=> D-Tagatose 1,6-bisphosphate. UTP + D-Tagatose 6-phosphate <=> UDP + D-Tagatose 1,6-bisphosphate (R03238, EC 2.7.1.11). Catalysed by 6-phosphofructokinase 1: pfkA.
D-Tagatose 6-phosphate <=> D-Tagatose 1,6-bisphosphate. ITP + D-Tagatose 6-phosphate <=> IDP + D-Tagatose 1,6-bisphosphate (R03239, EC 2.7.1.11). Catalysed by 6-phosphofructokinase 1: pfkA.
myo-Inositol 4-phosphate <=> myo-Inositol. myo-Inositol 4-phosphate + H2O <=> myo-Inositol + Orthophosphate (R01186, EC 3.1.3.25). Catalysed by myo-inositol-1(or 4)-monophosphatase: CMV25_03810.
Glycerone <=> Glycerone phosphate. Phosphoenolpyruvate + Glycerone <=> Pyruvate + Glycerone phosphate (R01012, EC 2.7.1.121). Catalysed by phosphoenolpyruvate---glycerone phosphotransferase subunit DhaK: CMV25_09925; phosphoenolpyruvate---glycerone phosphotransferase subunit DhaL: dhaL (CMV25_09930); phosphoenolpyruvate---glycerone phosphotransferase subunit DhaM: CMV25_09935.
Agmatine <=> N-Carbamoylputrescine. Agmatine + H2O <=> N-Carbamoylputrescine + Ammonia (R01416, EC 3.5.3.12). Catalysed by agmatine deiminase: aguA (CMV25_06400).
Putrescine <=> N-Acetylputrescine. Acetyl-CoA + Putrescine <=> CoA + N-Acetylputrescine (R01154, EC 2.3.1.57). Catalysed by diamine N-acetyltransferase: CMV25_10235.
3,4-Dihydroxymandelaldehyde <=> 3,4-Dihydroxyphenylethyleneglycol. 3,4-Dihydroxyphenylethyleneglycol + NAD+ <=> 3,4-Dihydroxymandelaldehyde + NADH + H+ (R04880, EC 1.1.1.1). Catalysed by acetaldehyde dehydrogenase / alcohol dehydrogenase: CMV25_06010.
3'-Phosphoadenylyl sulfate <=> Adenylyl sulfate. 3'-Phosphoadenylyl sulfate + H2O <=> Adenylyl sulfate + Orthophosphate (R00508, EC 3.1.3.7). Catalysed by bifunctional oligoribonuclease and PAP phosphatase NrnA: CMV25_08975.

The pathway described above: Metabolic pathways - Pseudolactococcus raffinolactis
KEGG pathway lrn01100
